MetaCyc:UDP-alpha-D-galacturonate biosynthesis II (from D-galacturonate) in an organism or community that the file does not name
Subsystem of Model Exported from COBRA Toolbox (emilpaulitz/PCM), a genome-scale metabolic model of an organism or community that the file does not name. It holds 5 reactions and 2 genes.

1. ATP:D-galacturonate 1-phosphotransferase (R01980)
   Adenosine 5-triphosphate + H+, proton + D-Galacturonate => Adenosine 5-diphosphate + 1-Phospho-alpha-D-galacturonate  (chloroplast)
   Note: Evidence and GPR from Uniprot or BRENDA

2. UTP:1-phospho-alpha-D-galacturonate uridylyltransferase; (reversible) (R02634_REV_EXP_1)
   Uridine triphosphate + H+, proton + 1-Phospho-alpha-D-galacturonate => Diphosphate, Pyrophosphate + UDP-D-galacturonate  (chloroplast)
   Genes: ATAre_2_3G29640
   Note: Imported from aragem model, gpr from Uniprot

3. UTP:1-phospho-alpha-D-galacturonate uridylyltransferase; (R02634_EXP_1)
   Diphosphate, Pyrophosphate + UDP-D-galacturonate => Uridine triphosphate + H+, proton + 1-Phospho-alpha-D-galacturonate  (chloroplast)
   Genes: ATAre_2_3G29640
   Note: Imported from aragem model, gpr from Uniprot

4. UTP:1-phospho-alpha-D-galacturonate uridylyltransferase; (reversible) (R02634_REV_EXP_2)
   Uridine triphosphate + H+, proton + 1-Phospho-alpha-D-galacturonate => Diphosphate, Pyrophosphate + UDP-D-galacturonate  (chloroplast)
   Genes: ATAre_2_3G51170
   Note: Imported from aragem model, gpr from Uniprot

5. UTP:1-phospho-alpha-D-galacturonate uridylyltransferase; (R02634_EXP_2)
   Diphosphate, Pyrophosphate + UDP-D-galacturonate => Uridine triphosphate + H+, proton + 1-Phospho-alpha-D-galacturonate  (chloroplast)
   Genes: ATAre_2_3G51170
   Note: Imported from aragem model, gpr from Uniprot